One subsystem of 1358410.3 (emmamglass/PATHGENN), a genome-scale metabolic model of Campylobacter coli 15-537360: 6 reactions and 7 genes.
The model file names no subsystems; reactions are grouped by the subsystem or pathway that their identifiers have in BiGG, VMH, KEGG or MetaCyc, so a group may be only a fragment of its pathway.
Identifiers like ccq:N149_0994 are KEGG genes, often of other species, which seem to stand in for this genome's matching genes.

1. Nitrile aminohydrolase, EC 3.5.5.1
   Cyanobenzene + 2 H2O <-> NH3 + Benzoate  (cytosol)
   Genes: ccq:N149_0994

2. Benzoyl phosphate phosphohydrolase, EC 3.6.1.7
   Benzoyl phosphate + H2O -> Phosphate + H+ + Benzoate  (cytosol)
   Genes: eav:EH197_11055

3. Acylamide aminohydrolase, EC 3.5.1.4
   Benzamide + H2O -> NH3 + Benzoate  (cytosol)
   Genes: vei:Veis_0353 or lagg:B0E33_10030

4. (S)-2-Hydroxy-2-Phenylacetate:Acceptor 2-Oxidoreductase, EC 1.1.99.31
   (S)-Mandelate + FMN <-> Benzoylformate + FMNH2  (cytosol)
   Genes: bhm:D558_0941

5. 4-Hydroxybenzoate Carboxy-Lyase (Phenol-Forming), EC 4.1.1.61
   4-Hydroxybenzoate + H+ -> Phenol + CO2  (cytosol)
   Genes: ccc:G157_05080

6. 4-Nitrophenylphosphatase, EC 3.1.3.1, 3.1.3.2, 3.1.3.41
   4-Nitrophenyl phosphate + H2O <-> PNP + Phosphate  (cytosol)
   Genes: trd:THERU_05875

Subsystem: Aminobenzoate degradation